Organism: Saccharomyces cerevisiae
Category: Metabolic

Summary
The biosynthesis of cardiolipin (CL) begins in the endoplasmic reticulum. Glycerone phosphate interacts with an NADPH resulting in the release of NADP and glycerol 3-phosphate. Glycerol 3-phosphate reacts with glycerol-3-phosphate O-acyltransferase resulting in the release of 1-acyl-sn-glycerol 3-phosphate (lysophosphatidic acid or LysoPA). The resulting compound reacts with an acyl-CoA via lysophosphatidate acyltransferase, resulting in the release of a phosphatidic acid (PA or 1,2-diacyl-sn-glycerol 3-phosphate). Phosphatidic acid is transported to the mitochondrial outer membrane. Once in, it gets transported into the mitochondrial inner membrane. The phosphatidic acid reacts with cytidine triphosphate through a phosphatidate cytidyltransferase resulting in the release of a CDP-diacylglycerol (CDP-DG). The resulting compound reacts with a glycerol 3-phosphate through a CDP-diacylglycerol-glycerol-3-phosphate 3-phosphatidyltransferase resulting in the release of cytidine monophosphate and phosphatidylglycerophosphate (PGP). PGP reacts with phosphatidylglycerophosphatase GEP4 resulting in the release of phosphatidylglycerol (PG). PG reacts with a CDP-DG through a cardiolipin synthase resulting in the release of CL and cytidine monophosphate. Cardiolipin remodelling begins with the removal of an acyl chain to form 1-monolysocardiolipin (1-MLCL) via the lipase Cld1p. This is followed by the enzyme Taz1p transferring an acyl chain from a phospholipid (e.g. phosphatidylcholine) to reform cardiolipin.

Proteins
Glycerol-3-phosphate O-acyltransferase 2 (GPT2, P36148); Glycerol-3-phosphate O-acyltransferase 1 (SCT1, P32784); acyl-CoA:lyso-phospholipid acyltransferase (ALE1, Q08548); Probable 1-acyl-sn-glycerol-3-phosphate acyltransferase (SLC1, P33333); Lipase 4 (TGL4, P36165); Lysophosphatidic acid:oleoyl-CoA acyltransferase 1 (LOA1, Q06508); Lipase 5 (TGL5, Q12043); CDP-diacylglycerol--glycerol-3-phosphate 3-phosphatidyltransferase (PGS1, P25578); Phosphatidate cytidylyltransferase, mitochondrial (TAM41, P53230); Phosphatidylglycerophosphatase GEP4, mitochondrial (GEP4, P38812); Protein UPS1, mitochondrial (UPS1, Q05776); Mitochondrial distribution and morphology protein 34 (MDM34, P53083); Phosphatidate cytidylyltransferase (CDS1, P38221); Mitochondrial distribution and morphology protein 35 (MDM35, O60200); Maintenance of mitochondrial morphology protein 1 (MMM1, P41800); Mitochondrial distribution and morphology protein 10 (MDM10, P18409); Mitochondrial distribution and morphology protein 12 (MDM12, Q92328); Cardiolipin synthase (CMP-forming) (CRD1, Q07560); lipase Cldp1 (CENPK1137D_3078, N1P9W4); transacylase Taz1p (CENPK1137D_1833, N1NWI7)

Metabolites
(2E)-Hexadecenoyl-CoA; 1-MLCL(0:0/16:0/16:0/16:0); 1-palmitoylglycerol 3-phosphate; 2-MLCL(16:0/16:0/16:0/0:0); CDP-DG(14:1(11Z)/16:0); CDP-DG(20:1(13Z)/20:1(13Z)); CL(14:1(11Z)/16:0/20:1(13Z)/20:1(13Z)); Coenzyme A; Cytidine monophosphate; Cytidine triphosphate; Glycerol 3-phosphate; Glycerone phosphate; Hydrogen Ion; NADP; NADPH; PA(14:1(11Z)/16:0); PG(14:1(11Z)/16:0); PGP(14:1(11Z)/16:0); Palmityl-CoA; Phosphate; Pyrophosphate; Water

Steps
1. Hydrogen Ion + Glycerone phosphate + NADPH => NADP + Glycerol 3-phosphate
2. (2E)-Hexadecenoyl-CoA + Glycerol 3-phosphate => Coenzyme A + 1-palmitoylglycerol 3-phosphate; catalyst: Glycerol-3-phosphate O-acyltransferase (GPT2, SCT1)
3. Palmityl-CoA + 1-palmitoylglycerol 3-phosphate => Coenzyme A + PA(14:1(11Z)/16:0); catalyst: oleoyl-CoA: lysophosphatidate acyltransferase (LOA1, ALE1, TGL4, SLC1, TGL5)
4. Transport: PA(14:1(11Z)/16:0) [Mitochondrial Outer Membrane] => PA(14:1(11Z)/16:0) [Inner Membrane]; transporter: Ups1/Mdm35p heterodimer (UPS1, MDM35)
5. Transport: PA(14:1(11Z)/16:0) [Endoplasmic Reticulum] => PA(14:1(11Z)/16:0) [Mitochondrial Outer Membrane]; transporter: ERMES COMPLEX (MMM1, MDM12, MDM10, MDM34)
6. PA(14:1(11Z)/16:0) + Cytidine triphosphate + Hydrogen Ion => CDP-DG(14:1(11Z)/16:0) + Pyrophosphate; catalyst: Phosphatidate cytidylyltransferase (CDS1, TAM41); EC 2.7.7.41
7. CDP-DG(14:1(11Z)/16:0) + Glycerol 3-phosphate => Cytidine monophosphate + PGP(14:1(11Z)/16:0) + Hydrogen Ion; catalyst: CDP-diacylglycerol--glycerol-3-phosphate 3-phosphatidyltransferase (PGS1); EC 2.7.8.5
8. Water + PGP(14:1(11Z)/16:0) => PG(14:1(11Z)/16:0) + Phosphate; catalyst: Phosphatidylglycerophosphatase GEP4, mitochondrial (GEP4); EC 3.1.3.27
9. PG(14:1(11Z)/16:0) + CDP-DG(20:1(13Z)/20:1(13Z)) => Cytidine monophosphate + CL(14:1(11Z)/16:0/20:1(13Z)/20:1(13Z)) + Hydrogen Ion; catalyst: Cardiolipin synthase (CMP-forming) (CRD1); EC 2.7.8.41
10. CL(14:1(11Z)/16:0/20:1(13Z)/20:1(13Z)) => CL(14:1(11Z)/16:0/20:1(13Z)/20:1(13Z)) (the change is not specified)
11. CL(14:1(11Z)/16:0/20:1(13Z)/20:1(13Z)) => 1-MLCL(0:0/16:0/16:0/16:0); catalyst: lipase Cldp1 (CENPK1137D_3078)
12. 1-MLCL(0:0/16:0/16:0/16:0) => 2-MLCL(16:0/16:0/16:0/0:0)
13. 2-MLCL(16:0/16:0/16:0/0:0) => 2-MLCL(16:0/16:0/16:0/0:0) (the change is not specified)
14. 2-MLCL(16:0/16:0/16:0/0:0) => CL(14:1(11Z)/16:0/20:1(13Z)/20:1(13Z)); catalyst: transacylase Taz1p (CENPK1137D_1833)

Pathway: Cardiolipin Biosynthesis CL(14:1(11Z)/16:0/20:1(13Z)/20:1(13Z)) (SMP0009197, PW010055)